One subsystem of Lactobacillus crispatus strain UMNLC5 (Tjmoutinho/Lactobacillus), a genome-scale metabolic model of Lactobacillus crispatus: 9 reactions and 9 genes.
The model file names no subsystems; reactions are grouped by the subsystem or pathway that their identifiers have in BiGG, VMH, KEGG or MetaCyc, so a group may be only a fragment of its pathway.

- 2 Cytochrome c3+ + D-Lactate <=> Pyruvate + 2 H+ + 2 Cytochrome c2+ in the cytosol. (R)-Lactate:ferricytochrome-c 2-oxidoreductase (EC 1.1.2.4), encoded by 47770__SBML_DOTISBML_DOT__peg_._893.
- O2 + Phosphate + Pyruvate + H+ => CO2 + H2O2 + Acetylphosphate in the cytosol. Pyruvate:oxygen 2-oxidoreductase (phosphorylating) (EC 1.2.3.3), encoded by 47770__SBML_DOTISBML_DOT__peg_._685.
- H2O + ATP + Pyruvate => Phosphate + AMP + Phosphoenolpyruvate + 3 H+ in the cytosol. ATP:pyruvate,water phosphotransferase (EC 2.7.9.2), encoded by 47770__SBML_DOTISBML_DOT__peg_._1139.
- Phosphate + Oxaloacetate + H+ <=> H2O + CO2 + Phosphoenolpyruvate in the cytosol. phosphate:oxaloacetate carboxy-lyase (adding phosphate;phosphoenolpyruvate-forming) (EC 4.1.1.31), encoded by 47770__SBML_DOTISBML_DOT__peg_._736.
- NAD + D-Lactate <=> NADH + Pyruvate + H+ in the cytosol. (R)-Lactate:NAD+ oxidoreductase (EC 1.1.1.28), encoded by 47770__SBML_DOTISBML_DOT__peg_._893 or 47770__SBML_DOTISBML_DOT__peg_._893.
- 2 Cytochrome c3+ + L-Lactate <=> Pyruvate + 2 H+ + 2 Cytochrome c2+ in the cytosol. (S)-Lactate:ferricytochrome-c 2-oxidoreductase (EC 1.1.2.3), encoded by 47770__SBML_DOTISBML_DOT__peg_._1769 or 47770__SBML_DOTISBML_DOT__peg_._287 or 47770__SBML_DOTISBML_DOT__peg_._986.
- Oxaloacetate + H+ => CO2 + Pyruvate in the cytosol. oxaloacetate carboxy-lyase (pyruvate-forming) (EC 1.1.1.38, 1.1.1.40, 4.1.1.112), encoded by 47770__SBML_DOTISBML_DOT__peg_._96.
- L-Lactate <=> Formate + Acetaldehyde in the cytosol. (S)-lactate acetaldehyde-lyase (formate-forming) (EC 4.1.2.36), encoded by 47770__SBML_DOTISBML_DOT__peg_._833.
- H2O + NAD + 2-Oxopropanal => NADH + Pyruvate + 2 H+ in the cytosol. Pyruvaldehyde:NAD+ oxidoreductase (EC 1.2.1.22, 1.2.1.23, 1.2.1.3), no gene assigned.

Genes: 47770__SBML_DOTISBML_DOT__peg_._685, 47770__SBML_DOTISBML_DOT__peg_._893, 47770__SBML_DOTISBML_DOT__peg_._1139, 47770__SBML_DOTISBML_DOT__peg_._736, 47770__SBML_DOTISBML_DOT__peg_._96, 47770__SBML_DOTISBML_DOT__peg_._1769, 47770__SBML_DOTISBML_DOT__peg_._287, 47770__SBML_DOTISBML_DOT__peg_._986, 47770__SBML_DOTISBML_DOT__peg_._833

Subsystem: Pyruvate metabolism